Exchange/demand reaction in Blautia hydrogenotrophica DSM 10507
Subsystem of AGORA2 Blautia hydrogenotrophica DSM 10507, a genome-scale metabolic model of Blautia hydrogenotrophica DSM 10507, version 2.01. It holds 123 reactions and 113 genes.

1. Demand for ATP, Cytosolic
   ATP + H2O -> ADP + H+ + phosphate  (cytosol)
   MetaNetX MNXR892

2. DNA replication
   -> DNA replication  (cytosol)
   Genes: 476272.5.peg.1012 or (476272.5.peg.1090 and 476272.5.peg.3157 and 476272.5.peg.3158) or 476272.5.peg.1449 or 476272.5.peg.1547 or 476272.5.peg.2085 or 476272.5.peg.2112 or (476272.5.peg.2420 and 476272.5.peg.3175 and 476272.5.peg.3180 and 476272.5.peg.3181) or 476272.5.peg.2540 or 476272.5.peg.2713 or 476272.5.peg.2766 or (476272.5.peg.2855 and 476272.5.peg.2860 and 476272.5.peg.966) or 476272.5.peg.2983 or 476272.5.peg.3125 or (476272.5.peg.321 and 476272.5.peg.322) or 476272.5.peg.668 or 476272.5.peg.683 or (476272.5.peg.720 and 476272.5.peg.721) or 476272.5.peg.788 or 476272.5.peg.904

3. Protein biosynthesis
   -> Protein biosynthesis  (cytosol)
   Genes: 476272.5.peg.1024 and 476272.5.peg.1025 and 476272.5.peg.1052 and 476272.5.peg.1291 and 476272.5.peg.1295 and 476272.5.peg.1298 and 476272.5.peg.1299 and 476272.5.peg.1314 and 476272.5.peg.1315 and 476272.5.peg.1384 and 476272.5.peg.1505 and 476272.5.peg.1546 and 476272.5.peg.1638 and 476272.5.peg.1639 and 476272.5.peg.1979 and 476272.5.peg.2029 and 476272.5.peg.2074 and 476272.5.peg.2084 and 476272.5.peg.2107 and 476272.5.peg.2117 and 476272.5.peg.2126 and 476272.5.peg.214 and 476272.5.peg.216 and 476272.5.peg.2214 and 476272.5.peg.2242 and 476272.5.peg.2243 and 476272.5.peg.2244 and 476272.5.peg.2245 and 476272.5.peg.2246 and 476272.5.peg.2247 and 476272.5.peg.2248 and 476272.5.peg.2249 and 476272.5.peg.2250 and 476272.5.peg.2251 and 476272.5.peg.2252 and 476272.5.peg.2253 and 476272.5.peg.2254 and 476272.5.peg.2255 and 476272.5.peg.2256 and 476272.5.peg.2257 and 476272.5.peg.2258 and 476272.5.peg.2259 and 476272.5.peg.2260 and 476272.5.peg.2261 and 476272.5.peg.2262 and 476272.5.peg.2270 and 476272.5.peg.2271 and 476272.5.peg.2272 and 476272.5.peg.2273 and 476272.5.peg.2276 and 476272.5.peg.2447 and 476272.5.peg.2470 and 476272.5.peg.2572 and 476272.5.peg.264 and 476272.5.peg.2715 and 476272.5.peg.2753 and 476272.5.peg.2754 and 476272.5.peg.3075 and 476272.5.peg.3104 and 476272.5.peg.3132 and 476272.5.peg.3146 and 476272.5.peg.3156 and 476272.5.peg.326 and 476272.5.peg.327 and 476272.5.peg.328 and 476272.5.peg.52 and 476272.5.peg.53 and 476272.5.peg.732 and 476272.5.peg.781 and 476272.5.peg.804 and 476272.5.peg.809 and 476272.5.peg.905 and 476272.5.peg.979

4. RNA transcription
   -> RNA transcription  (cytosol)
   Genes: 476272.5.peg.1300 and 476272.5.peg.1301 and 476272.5.peg.1789 and 476272.5.peg.2108 and 476272.5.peg.2274 and 476272.5.peg.2541 and 476272.5.peg.3155 and 476272.5.peg.3267 and 476272.5.peg.59 and 476272.5.peg.723 and 476272.5.peg.787 and 476272.5.peg.807

Boundary reactions, cytosol, leaves the system: 2-(Hydroxymethyl)phenol; Hydroquinone; Sodium; teichuronic acid (GlcA + GalNac, 45 repeating unit).

Boundary reactions, cytosol, both ways: 4,5-dihydroxy-2,3-pentanedione; Produced biomass; Peptidoglycan polymer (n-1 subunits); 5,6-Dimethylbenzimidazole.

Boundary reactions, extracellular space, both ways: 4-hydroxyphenylacetate; 7-Aminoclonazepam; Acetate; Acetaldehyde; Adenosylcobalamin; L-alanine; L-alanyl-L-aspartate; L-alanyl-L-glutamine; L-alanyl-L-glutamate; L-alanylglycine; L-alanyl-L-histidine; L-alanyl-L-leucine; L-alanyl-L-threonine; 7-Amino Nitrozepam; L-arabinose; Arbutin; L-arginine; Biotin; calcium(2+); Cob(I)alamin; Cob(II)alamin; Cadmium; cellobiose; L-cysteinylglycine; Chloramphenicol; Chloride; Carbon dioxide; Co2+; Cu2+; Clonazepam; Dextrin; Gemcitabine; 2,2-Difluorodeoxyuridine; 2-deoxy-D-ribose; Ethanol; Fe2+; Fe3+; Folate; Formate; D-Fructose; Fumarate; D-Galactose; galactitol; D-glucose; L-glutamate; Glycine; Glycyl-L-asparagine; Glycyl-L-aspartate; glycine betaine; Gly-Cys; Glycyl-L-glutamine; Glycyl-L-glutamate; Glycylleucine; Glycyl-L-methionine; Glycylphenylalanine; Glycylproline; Glycyl-L-tyrosine; proton; Hydrogen; Water; Hg2+; Hypoxanthine; L-isoleucine; Isobutyrate, 2-Methylpropanoate; Isocaproate; Isovalerate, 3-Methylbutanoate; potassium; D-lactate; L-lactate; Lactulose; Lactose; L-leucine; L-lysine; Maltose; Maltohexaose; maltotriose; D-Mannose; L-methionine; L-methionyl-L-alanine; magnesium; Mn2+; Sodium; Nitrosochloramphenicol; Ammonium; NMN; Nitrazepam, Benzalin, Neozepam; O2; Ornithine; oxalate(2-); Lead; p-Cresol; L-phenylalanine; hydrogenphosphate; (R)-Pantothenate; L-proline; Putrescine; Pyridoxal; Pyridoxine; Raffinose; D-ribose; Riboflavin; Salicin; sulfate; Spermidine; Succinate; Taurine; Thiamin; Trehalose; uracil; L-valine; Zinc.

Genes: 476272.5.peg.1012, 476272.5.peg.1090, 476272.5.peg.3157, 476272.5.peg.3158, 476272.5.peg.1449, 476272.5.peg.1547, 476272.5.peg.2085, 476272.5.peg.2112, 476272.5.peg.2420, 476272.5.peg.3175, 476272.5.peg.3180, 476272.5.peg.3181, 476272.5.peg.2540, 476272.5.peg.2713, 476272.5.peg.2766, 476272.5.peg.2855, 476272.5.peg.2860, 476272.5.peg.966, 476272.5.peg.2983, 476272.5.peg.3125, 476272.5.peg.321, 476272.5.peg.322, 476272.5.peg.668, 476272.5.peg.683, 476272.5.peg.720, 476272.5.peg.721, 476272.5.peg.788, 476272.5.peg.904, 476272.5.peg.1024, 476272.5.peg.1025, 476272.5.peg.1052, 476272.5.peg.1291, 476272.5.peg.1295, 476272.5.peg.1298, 476272.5.peg.1299, 476272.5.peg.1314, 476272.5.peg.1315, 476272.5.peg.1384, 476272.5.peg.1505, 476272.5.peg.1546, 476272.5.peg.1638, 476272.5.peg.1639, 476272.5.peg.1979, 476272.5.peg.2029, 476272.5.peg.2074, 476272.5.peg.2084, 476272.5.peg.2107, 476272.5.peg.2117, 476272.5.peg.2126, 476272.5.peg.214, 476272.5.peg.216, 476272.5.peg.2214, 476272.5.peg.2242, 476272.5.peg.2243, 476272.5.peg.2244, 476272.5.peg.2245, 476272.5.peg.2246, 476272.5.peg.2247, 476272.5.peg.2248, 476272.5.peg.2249, 476272.5.peg.2250, 476272.5.peg.2251, 476272.5.peg.2252, 476272.5.peg.2253, 476272.5.peg.2254, 476272.5.peg.2255, 476272.5.peg.2256, 476272.5.peg.2257, 476272.5.peg.2258, 476272.5.peg.2259, 476272.5.peg.2260, 476272.5.peg.2261, 476272.5.peg.2262, 476272.5.peg.2270, 476272.5.peg.2271, 476272.5.peg.2272, 476272.5.peg.2273, 476272.5.peg.2276, 476272.5.peg.2447, 476272.5.peg.2470, 476272.5.peg.2572, 476272.5.peg.264, 476272.5.peg.2715, 476272.5.peg.2753, 476272.5.peg.2754, 476272.5.peg.3075, 476272.5.peg.3104, 476272.5.peg.3132, 476272.5.peg.3146, 476272.5.peg.3156, 476272.5.peg.326, 476272.5.peg.327, 476272.5.peg.328, 476272.5.peg.52, 476272.5.peg.53, 476272.5.peg.732, 476272.5.peg.781, 476272.5.peg.804, 476272.5.peg.809, 476272.5.peg.905, 476272.5.peg.979, 476272.5.peg.1300, 476272.5.peg.1301, 476272.5.peg.1789, 476272.5.peg.2108, 476272.5.peg.2274, 476272.5.peg.2541, 476272.5.peg.3155, 476272.5.peg.3267, 476272.5.peg.59, 476272.5.peg.723, 476272.5.peg.787, 476272.5.peg.807